AGORA2 Escherichia coli S17: Peptide metabolism
Organism: Escherichia coli S17
18 reactions and 8 genes.

reaction | equation | compartment | EC | gene rule | PMID
ALAASP1c: Hydrolysis of L-alanyl-L-aspartate | L-alanyl-L-aspartate + H2O <=> L-alanine + L-aspartate | cytosol | 3.4.11.23 | C201_RS20960 or C201_RS02020 or C201_RS11095 or C201_RS17795 or C201_RS20625 or C201_RS18325 or C201_RS10450 or (C201_RS01840 or C201_RS18325) | -
ALAGLN1c: Hydrolysis of L-alanyl-L-glutamine | L-alanyl-L-glutamine + H2O <=> L-alanine + L-glutamine | cytosol | 3.4.11.23 | C201_RS20960 or C201_RS02020 or C201_RS11095 or C201_RS17795 or C201_RS20625 or C201_RS18325 or C201_RS10450 or (C201_RS18325 or C201_RS01840) | -
ALAGLU1c: Hydrolysis of L-alanyl-L-glutamate | L-alanyl-L-glutamate + H2O <=> L-alanine + L-glutamate | cytosol | 3.4.11.23 | C201_RS20960 or C201_RS02020 or C201_RS11095 or C201_RS17795 or C201_RS20625 or C201_RS18325 or C201_RS10450 or (C201_RS18325 or C201_RS01840) | -
ALAGLY1c: Hydrolysis of L-alanylglycine | L-alanylglycine + H2O <=> L-alanine + Glycine | cytosol | 3.4.11.23 | C201_RS20960 or C201_RS02020 or C201_RS11095 or C201_RS17795 or C201_RS20625 or C201_RS18325 or C201_RS10450 or (C201_RS18325 or C201_RS01840) | -
ALAHIS1c: Hydrolysis of L-alanyl-L-histidine | L-alanyl-L-histidine + H2O <=> L-alanine + L-histidine | cytosol | 3.4.11.23 | C201_RS20960 or C201_RS02020 or C201_RS11095 or C201_RS17795 or C201_RS20625 or C201_RS18325 or C201_RS10450 or (C201_RS18325 or C201_RS01840) | -
ALALEU1c: Hydrolysis of L-alanyl-L-leucine | L-alanyl-L-leucine + H2O <=> L-alanine + L-leucine | cytosol | 3.4.11.23 | C201_RS20960 or C201_RS02020 or C201_RS11095 or C201_RS17795 or C201_RS20625 or C201_RS18325 or C201_RS10450 or (C201_RS18325 or C201_RS01840) | -
ALATHR1c: Hydrolysis of L-alanyl-L-threonine | L-alanyl-L-threonine + H2O <=> L-alanine + L-threonine | cytosol | 3.4.11.23 | C201_RS20960 or C201_RS02020 or C201_RS11095 or C201_RS17795 or C201_RS20625 or C201_RS18325 or C201_RS10450 or (C201_RS18325 or C201_RS01840) | -
METALA1c: Hydrolysis of L-methionyl-L-alanine | H2O + L-methionyl-L-alanine <=> L-alanine + L-methionine | cytosol | 3.4.11.23 | C201_RS20960 or C201_RS02020 or C201_RS11095 or C201_RS17795 or C201_RS20625 or C201_RS18325 or C201_RS10450 or (C201_RS01840 or C201_RS18325) | -
GLYMET1c: Hydrolysis of Glycyl-L-methionine | Glycyl-L-methionine + H2O <=> Glycine + L-methionine | cytosol | 3.4.11.23 | C201_RS20960 or C201_RS02020 or C201_RS11095 or C201_RS17795 or C201_RS20625 or C201_RS18325 or C201_RS10450 or (C201_RS01840 or C201_RS18325) | -
GLYASN1c: Hydrolysis of Glycyl-L-asparagine | Glycyl-L-asparagine + H2O <=> L-asparagine + Glycine | cytosol | 3.4.11.23 | C201_RS20960 or C201_RS02020 or C201_RS11095 or C201_RS17795 or C201_RS20625 or C201_RS18325 or C201_RS10450 or (C201_RS01840 or C201_RS18325) | -
GLYASP1c: Hydrolysis of Glycyl-L-aspartate | Glycyl-L-aspartate + H2O <=> L-aspartate + Glycine | cytosol | 3.4.11.23 | C201_RS20960 or C201_RS02020 or C201_RS11095 or C201_RS17795 or C201_RS20625 or C201_RS18325 or C201_RS10450 or (C201_RS01840 or C201_RS18325) | -
GLYGLN1c: Hydrolysis of Glycyl-L-glutamine | Glycyl-L-glutamine + H2O <=> L-glutamine + Glycine | cytosol | 3.4.11.23 | C201_RS20960 or C201_RS02020 or C201_RS11095 or C201_RS17795 or C201_RS20625 or C201_RS18325 or C201_RS10450 or (C201_RS01840 or C201_RS18325) | -
GLYGLU1c: Hydrolysis of Glycyl-L-glutamate | Glycyl-L-glutamate + H2O <=> L-glutamate + Glycine | cytosol | 3.4.11.23 | C201_RS20960 or C201_RS02020 or C201_RS11095 or C201_RS17795 or C201_RS20625 or C201_RS18325 or C201_RS10450 or (C201_RS18325 or C201_RS01840) | -
GLYLEUHYDROc: Hydrolysis of Glycylleucine | Glycylleucine + H2O <=> Glycine + L-leucine | cytosol | 3.4.11.2 | C201_RS20960 or C201_RS02020 or C201_RS11095 or C201_RS17795 or C201_RS20625 or C201_RS18325 or C201_RS10450 or (C201_RS18325 or C201_RS01840) | -
GLYPHEHYc: Hydrolysis of Glycylphenylalanine | Glycylphenylalanine + H2O <=> Glycine + L-phenylalanine | cytosol | 3.4.11.2 | C201_RS20960 or C201_RS02020 or C201_RS11095 or C201_RS17795 or C201_RS20625 or C201_RS18325 or C201_RS10450 or (C201_RS18325 or C201_RS01840) | -
GLYPROPRO1c: Hydrolysis of Prolylglycine | Glycylproline + H2O <=> Glycine + L-proline | cytosol | 3.4.13.18 | C201_RS20960 or C201_RS02020 or C201_RS11095 or C201_RS17795 or C201_RS20625 or C201_RS18325 or C201_RS10450 or (C201_RS18325 or C201_RS01840) | -
GLYTYR1c: Hydrolysis of Glycyl-L-tyrosine | Glycyl-L-tyrosine + H2O <=> Glycine + L-tyrosine | cytosol | 3.4.11.23 | C201_RS20960 or C201_RS02020 or C201_RS11095 or C201_RS17795 or C201_RS20625 or C201_RS18325 or C201_RS10450 or (C201_RS01840 or C201_RS18325) | -
AMPTASEGC: Gly-Cys aminopeptidase | Gly-Cys + H2O => L-cysteine + Glycine | cytosol | - | C201_RS20960 or C201_RS02020 or C201_RS11095 or C201_RS17795 or C201_RS20625 or C201_RS18325 or C201_RS10450 or (C201_RS01840 or C201_RS18325) | -